A KEGG organism pathway
Organism: Vibrio cholerae O1 El Tor FJ147 (Prokaryotes > Bacteria > other Gammaproteobacteria > Vibrio)
Projected from a reference pathway through KEGG orthologs, so not all of it need apply to this organism.

Reaction sequence 1
1. Acetyl-[acyl-carrier protein] + Malonyl-[acyl-carrier protein] => Acetoacetyl-[acp]. Acetyl-[acyl-carrier protein] + Malonyl-[acyl-carrier protein] <=> Acetoacetyl-[acp] + CO2 + Acyl-carrier protein (R04355, EC 2.3.1.179, 2.3.1.41). Catalysed by 3-oxoacyl-[acyl-carrier-protein] synthase I: IR04_15675; 3-oxoacyl-[acyl-carrier-protein] synthase II: IR04_15235.
2. Acetoacetyl-[acp] => (3R)-3-Hydroxybutanoyl-[acyl-carrier protein]. (3R)-3-Hydroxybutanoyl-[acyl-carrier protein] + NADP+ <=> Acetoacetyl-[acp] + NADPH + H+ (R04533, EC 1.1.1.100). Catalysed by 3-oxoacyl-[acyl-carrier protein] reductase: fabG (IR04_15245).
3. (3R)-3-Hydroxybutanoyl-[acyl-carrier protein] => But-2-enoyl-[acyl-carrier protein]. (3R)-3-Hydroxybutanoyl-[acyl-carrier protein] <=> But-2-enoyl-[acyl-carrier protein] + H2O (R04428, EC 4.2.1.59). Catalysed by 3-hydroxyacyl-[acyl-carrier protein] dehydratase / trans-2-decenoyl-[acyl-carrier protein] isomerase: IR04_12660; 3-hydroxyacyl-[acyl-carrier-protein] dehydratase: IR04_16385.
4. But-2-enoyl-[acyl-carrier protein] => Butyryl-[acp]. Butyryl-[acp] + NAD+ <=> But-2-enoyl-[acyl-carrier protein] + NADH + H+ (R04429, EC 1.3.1.9). Catalysed by enoyl-[acyl-carrier protein] reductase / trans-2-enoyl-CoA reductase (NAD+): IR04_03410.
5. Butyryl-[acp] + Malonyl-[acyl-carrier protein] => 3-Oxohexanoyl-[acp]. Butyryl-[acp] + Malonyl-[acyl-carrier protein] <=> 3-Oxohexanoyl-[acp] + CO2 + Acyl-carrier protein (R04952, EC 2.3.1.179, 2.3.1.41). Catalysed by 3-oxoacyl-[acyl-carrier-protein] synthase I: IR04_15675; 3-oxoacyl-[acyl-carrier-protein] synthase II: IR04_15235.
6. 3-Oxohexanoyl-[acp] => (3R)-3-Hydroxyhexanoyl-[acyl-carrier protein]. (3R)-3-Hydroxyhexanoyl-[acyl-carrier protein] + NADP+ <=> 3-Oxohexanoyl-[acp] + NADPH + H+ (R04953, EC 1.1.1.100). Catalysed by 3-oxoacyl-[acyl-carrier protein] reductase: fabG.
7. (3R)-3-Hydroxyhexanoyl-[acyl-carrier protein] => trans-Hex-2-enoyl-[acp]. (3R)-3-Hydroxyhexanoyl-[acyl-carrier protein] <=> trans-Hex-2-enoyl-[acp] + H2O (R04954, EC 4.2.1.59). Catalysed by 3-hydroxyacyl-[acyl-carrier protein] dehydratase / trans-2-decenoyl-[acyl-carrier protein] isomerase: IR04_12660; 3-hydroxyacyl-[acyl-carrier-protein] dehydratase: IR04_16385.
8. trans-Hex-2-enoyl-[acp] => Hexanoyl-[acp]. Hexanoyl-[acp] + NAD+ <=> trans-Hex-2-enoyl-[acp] + NADH + H+ (R04955, EC 1.3.1.9). Catalysed by enoyl-[acyl-carrier protein] reductase / trans-2-enoyl-CoA reductase (NAD+): IR04_03410.
9. Hexanoyl-[acp] + Malonyl-[acyl-carrier protein] => 3-Oxooctanoyl-[acp]. Hexanoyl-[acp] + Malonyl-[acyl-carrier protein] <=> 3-Oxooctanoyl-[acp] + CO2 + Acyl-carrier protein (R04957, EC 2.3.1.179, 2.3.1.41). Catalysed by 3-oxoacyl-[acyl-carrier-protein] synthase I: IR04_15675; 3-oxoacyl-[acyl-carrier-protein] synthase II: IR04_15235.
10. 3-Oxooctanoyl-[acp] => (3R)-3-Hydroxyoctanoyl-[acyl-carrier protein]. (3R)-3-Hydroxyoctanoyl-[acyl-carrier protein] + NADP+ <=> 3-Oxooctanoyl-[acp] + NADPH + H+ (R04536, EC 1.1.1.100). Catalysed by 3-oxoacyl-[acyl-carrier protein] reductase: fabG.
11. (3R)-3-Hydroxyoctanoyl-[acyl-carrier protein] => trans-Oct-2-enoyl-[acp]. (3R)-3-Hydroxyoctanoyl-[acyl-carrier protein] <=> trans-Oct-2-enoyl-[acp] + H2O (R04537, EC 4.2.1.59). Catalysed by 3-hydroxyacyl-[acyl-carrier protein] dehydratase / trans-2-decenoyl-[acyl-carrier protein] isomerase: IR04_12660; 3-hydroxyacyl-[acyl-carrier-protein] dehydratase: IR04_16385.
12. trans-Oct-2-enoyl-[acp] => Octanoyl-[acp]. Octanoyl-[acp] + NAD+ <=> trans-Oct-2-enoyl-[acp] + NADH + H+ (R04958, EC 1.3.1.9). Catalysed by enoyl-[acyl-carrier protein] reductase / trans-2-enoyl-CoA reductase (NAD+): IR04_03410.
13. Octanoyl-[acp] + Malonyl-[acyl-carrier protein] => 3-Oxodecanoyl-[acp]. Octanoyl-[acp] + Malonyl-[acyl-carrier protein] <=> 3-Oxodecanoyl-[acp] + CO2 + Acyl-carrier protein (R04960, EC 2.3.1.179, 2.3.1.41). Catalysed by 3-oxoacyl-[acyl-carrier-protein] synthase I: IR04_15675; 3-oxoacyl-[acyl-carrier-protein] synthase II: IR04_15235.
14. 3-Oxodecanoyl-[acp] => (3R)-3-Hydroxydecanoyl-[acyl-carrier protein]. (3R)-3-Hydroxydecanoyl-[acyl-carrier protein] + NADP+ <=> 3-Oxodecanoyl-[acp] + NADPH (R04534, EC 1.1.1.100). Catalysed by 3-oxoacyl-[acyl-carrier protein] reductase: fabG.
15. (3R)-3-Hydroxydecanoyl-[acyl-carrier protein] => trans-Dec-2-enoyl-[acp]. (3R)-3-Hydroxydecanoyl-[acyl-carrier protein] <=> trans-Dec-2-enoyl-[acp] + H2O (R04535, EC 4.2.1.59). Catalysed by 3-hydroxyacyl-[acyl-carrier protein] dehydratase / trans-2-decenoyl-[acyl-carrier protein] isomerase: IR04_12660; 3-hydroxyacyl-[acyl-carrier-protein] dehydratase: IR04_16385.
16. trans-Dec-2-enoyl-[acp] => Decanoyl-[acp]. Decanoyl-[acp] + NAD+ <=> trans-Dec-2-enoyl-[acp] + NADH + H+ (R04961, EC 1.3.1.9). Catalysed by enoyl-[acyl-carrier protein] reductase / trans-2-enoyl-CoA reductase (NAD+): IR04_03410.
17. Decanoyl-[acp] + Malonyl-[acyl-carrier protein] => 3-Oxododecanoyl-[acp]. Decanoyl-[acp] + Malonyl-[acyl-carrier protein] <=> 3-Oxododecanoyl-[acp] + CO2 + Acyl-carrier protein (R04963, EC 2.3.1.179, 2.3.1.41). Catalysed by 3-oxoacyl-[acyl-carrier-protein] synthase I: IR04_15675; 3-oxoacyl-[acyl-carrier-protein] synthase II: IR04_15235.
18. 3-Oxododecanoyl-[acp] => (3R)-3-Hydroxydodecanoyl-[acyl-carrier protein]. (3R)-3-Hydroxydodecanoyl-[acyl-carrier protein] + NADP+ <=> 3-Oxododecanoyl-[acp] + NADPH + H+ (R04964, EC 1.1.1.100). Catalysed by 3-oxoacyl-[acyl-carrier protein] reductase: fabG.
19. (3R)-3-Hydroxydodecanoyl-[acyl-carrier protein] => trans-Dodec-2-enoyl-[acp]. (3R)-3-Hydroxydodecanoyl-[acyl-carrier protein] <=> trans-Dodec-2-enoyl-[acp] + H2O (R04965, EC 4.2.1.59). Catalysed by 3-hydroxyacyl-[acyl-carrier protein] dehydratase / trans-2-decenoyl-[acyl-carrier protein] isomerase: IR04_12660; 3-hydroxyacyl-[acyl-carrier-protein] dehydratase: IR04_16385.
20. trans-Dodec-2-enoyl-[acp] => Dodecanoyl-[acyl-carrier protein]. Dodecanoyl-[acyl-carrier protein] + NAD+ <=> trans-Dodec-2-enoyl-[acp] + NADH + H+ (R04724, EC 1.3.1.9). Catalysed by enoyl-[acyl-carrier protein] reductase / trans-2-enoyl-CoA reductase (NAD+): IR04_03410.
21. Dodecanoyl-[acyl-carrier protein] + Malonyl-[acyl-carrier protein] => 3-Oxotetradecanoyl-[acp]. Dodecanoyl-[acyl-carrier protein] + Malonyl-[acyl-carrier protein] <=> 3-Oxotetradecanoyl-[acp] + CO2 + Acyl-carrier protein (R04726, EC 2.3.1.179, 2.3.1.41). Catalysed by 3-oxoacyl-[acyl-carrier-protein] synthase I: IR04_15675; 3-oxoacyl-[acyl-carrier-protein] synthase II: IR04_15235.
22. 3-Oxotetradecanoyl-[acp] => (3R)-3-Hydroxytetradecanoyl-[acyl-carrier protein]. (3R)-3-Hydroxytetradecanoyl-[acyl-carrier protein] + NADP+ <=> 3-Oxotetradecanoyl-[acp] + NADPH + H+ (R04566, EC 1.1.1.100). Catalysed by 3-oxoacyl-[acyl-carrier protein] reductase: fabG.
23. (3R)-3-Hydroxytetradecanoyl-[acyl-carrier protein] => trans-Tetradec-2-enoyl-[acp]. (3R)-3-Hydroxytetradecanoyl-[acyl-carrier protein] <=> trans-Tetradec-2-enoyl-[acp] + H2O (R04568, EC 4.2.1.59). Catalysed by 3-hydroxyacyl-[acyl-carrier protein] dehydratase / trans-2-decenoyl-[acyl-carrier protein] isomerase: IR04_12660; 3-hydroxyacyl-[acyl-carrier-protein] dehydratase: IR04_16385.
24. trans-Tetradec-2-enoyl-[acp] => Tetradecanoyl-[acp]. Tetradecanoyl-[acp] + NAD+ <=> trans-Tetradec-2-enoyl-[acp] + NADH + H+ (R04966, EC 1.3.1.9). Catalysed by enoyl-[acyl-carrier protein] reductase / trans-2-enoyl-CoA reductase (NAD+): IR04_03410.
25. Tetradecanoyl-[acp] + Malonyl-[acyl-carrier protein] => 3-Oxohexadecanoyl-[acp]. Tetradecanoyl-[acp] + Malonyl-[acyl-carrier protein] <=> 3-Oxohexadecanoyl-[acp] + CO2 + Acyl-carrier protein (R04968, EC 2.3.1.179, 2.3.1.41). Catalysed by 3-oxoacyl-[acyl-carrier-protein] synthase I: IR04_15675; 3-oxoacyl-[acyl-carrier-protein] synthase II: IR04_15235.
26. 3-Oxohexadecanoyl-[acp] => (3R)-3-Hydroxypalmitoyl-[acyl-carrier protein]. (3R)-3-Hydroxypalmitoyl-[acyl-carrier protein] + NADP+ <=> 3-Oxohexadecanoyl-[acp] + NADPH + H+ (R04543, EC 1.1.1.100). Catalysed by 3-oxoacyl-[acyl-carrier protein] reductase: fabG.
27. (3R)-3-Hydroxypalmitoyl-[acyl-carrier protein] => trans-Hexadec-2-enoyl-[acp]. (3R)-3-Hydroxypalmitoyl-[acyl-carrier protein] <=> trans-Hexadec-2-enoyl-[acp] + H2O (R04544, EC 4.2.1.59). Catalysed by 3-hydroxyacyl-[acyl-carrier protein] dehydratase / trans-2-decenoyl-[acyl-carrier protein] isomerase: IR04_12660; 3-hydroxyacyl-[acyl-carrier-protein] dehydratase: IR04_16385.
28. trans-Hexadec-2-enoyl-[acp] => Hexadecanoyl-[acp]. Hexadecanoyl-[acp] + NAD+ <=> trans-Hexadec-2-enoyl-[acp] + NADH + H+ (R04969, EC 1.3.1.9). Catalysed by enoyl-[acyl-carrier protein] reductase / trans-2-enoyl-CoA reductase (NAD+): IR04_03410.

Reaction sequence 2 (genes listed for only part of it)
1. Palmitoyl-CoA => trans-Hexadec-2-enoyl-CoA. Palmitoyl-CoA + FAD <=> trans-Hexadec-2-enoyl-CoA + FADH2 (R01279, EC 1.3.99.-). Catalysed by acyl-CoA dehydrogenase: IR04_13900, fadE (IR04_16300).
2. trans-Hexadec-2-enoyl-CoA <=> (S)-3-Hydroxyhexadecanoyl-CoA. (S)-3-Hydroxyhexadecanoyl-CoA <=> trans-Hexadec-2-enoyl-CoA + H2O (R04738, EC 4.2.1.17). Catalysed by 3-hydroxyacyl-CoA dehydrogenase / enoyl-CoA hydratase / 3-hydroxybutyryl-CoA epimerase: fadJ (IR04_10575); 3-hydroxyacyl-CoA dehydrogenase / enoyl-CoA hydratase / 3-hydroxybutyryl-CoA epimerase / enoyl-CoA isomerase: fadB (IR04_18885).
3. (S)-3-Hydroxyhexadecanoyl-CoA <=> 3-Oxopalmitoyl-CoA. (S)-3-Hydroxyhexadecanoyl-CoA + NAD+ <=> 3-Oxopalmitoyl-CoA + NADH + H+ (R04737, EC 1.1.1.35). Catalysed by 3-hydroxyacyl-CoA dehydrogenase / enoyl-CoA hydratase / 3-hydroxybutyryl-CoA epimerase: fadJ; 3-hydroxyacyl-CoA dehydrogenase / enoyl-CoA hydratase / 3-hydroxybutyryl-CoA epimerase / enoyl-CoA isomerase: fadB.
4. 3-Oxopalmitoyl-CoA <=> Tetradecanoyl-CoA + Acetyl-CoA. Tetradecanoyl-CoA + Acetyl-CoA <=> CoA + 3-Oxopalmitoyl-CoA (R03991, EC 2.3.1.16). Catalysed by acetyl-CoA acyltransferase: IR04_10570, fadA (IR04_18890).
5. Tetradecanoyl-CoA => trans-Tetradec-2-enoyl-CoA. Tetradecanoyl-CoA + FAD <=> trans-Tetradec-2-enoyl-CoA + FADH2 (R03990, EC 1.3.99.-). Catalysed by acyl-CoA dehydrogenase: IR04_13900, fadE.
6. trans-Tetradec-2-enoyl-CoA <=> (S)-3-Hydroxytetradecanoyl-CoA. (S)-3-Hydroxytetradecanoyl-CoA <=> trans-Tetradec-2-enoyl-CoA + H2O (R04740, EC 4.2.1.17). Catalysed by 3-hydroxyacyl-CoA dehydrogenase / enoyl-CoA hydratase / 3-hydroxybutyryl-CoA epimerase: fadJ; 3-hydroxyacyl-CoA dehydrogenase / enoyl-CoA hydratase / 3-hydroxybutyryl-CoA epimerase / enoyl-CoA isomerase: fadB.
7. (S)-3-Hydroxytetradecanoyl-CoA <=> 3-Oxotetradecanoyl-CoA. (S)-3-Hydroxytetradecanoyl-CoA + NAD+ <=> 3-Oxotetradecanoyl-CoA + NADH (R04739, EC 1.1.1.35). Catalysed by 3-hydroxyacyl-CoA dehydrogenase / enoyl-CoA hydratase / 3-hydroxybutyryl-CoA epimerase: fadJ; 3-hydroxyacyl-CoA dehydrogenase / enoyl-CoA hydratase / 3-hydroxybutyryl-CoA epimerase / enoyl-CoA isomerase: fadB.
8. 3-Oxotetradecanoyl-CoA <=> Lauroyl-CoA + Acetyl-CoA. Lauroyl-CoA + Acetyl-CoA <=> CoA + 3-Oxotetradecanoyl-CoA (R03858, EC 2.3.1.16). Catalysed by acetyl-CoA acyltransferase: IR04_10570, fadA.
9. Lauroyl-CoA => 2-trans-Dodecenoyl-CoA. Lauroyl-CoA + FAD <=> 2-trans-Dodecenoyl-CoA + FADH2 (R03857, EC 1.3.99.-). Catalysed by acyl-CoA dehydrogenase: IR04_13900, fadE.
10. 2-trans-Dodecenoyl-CoA <=> (S)-3-Hydroxydodecanoyl-CoA. (S)-3-Hydroxydodecanoyl-CoA <=> 2-trans-Dodecenoyl-CoA + H2O (R04170, EC 4.2.1.17). Catalysed by 3-hydroxyacyl-CoA dehydrogenase / enoyl-CoA hydratase / 3-hydroxybutyryl-CoA epimerase: fadJ; 3-hydroxyacyl-CoA dehydrogenase / enoyl-CoA hydratase / 3-hydroxybutyryl-CoA epimerase / enoyl-CoA isomerase: fadB.
11. (S)-3-Hydroxydodecanoyl-CoA <=> 3-Oxododecanoyl-CoA. (S)-3-Hydroxydodecanoyl-CoA + NAD+ <=> 3-Oxododecanoyl-CoA + NADH + H+ (R04741, EC 1.1.1.35). Catalysed by 3-hydroxyacyl-CoA dehydrogenase / enoyl-CoA hydratase / 3-hydroxybutyryl-CoA epimerase: fadJ; 3-hydroxyacyl-CoA dehydrogenase / enoyl-CoA hydratase / 3-hydroxybutyryl-CoA epimerase / enoyl-CoA isomerase: fadB.
12. 3-Oxododecanoyl-CoA <=> Decanoyl-CoA + Acetyl-CoA. Decanoyl-CoA + Acetyl-CoA <=> CoA + 3-Oxododecanoyl-CoA (R04742, EC 2.3.1.16). Catalysed by acetyl-CoA acyltransferase: IR04_10570, fadA.
13. Decanoyl-CoA => trans-Dec-2-enoyl-CoA. Decanoyl-CoA + FAD <=> trans-Dec-2-enoyl-CoA + FADH2 (R04754, EC 1.3.99.-). Catalysed by acyl-CoA dehydrogenase: IR04_13900, fadE.
14. trans-Dec-2-enoyl-CoA <=> (S)-Hydroxydecanoyl-CoA. (S)-Hydroxydecanoyl-CoA <=> trans-Dec-2-enoyl-CoA + H2O (R04744, EC 4.2.1.17). Catalysed by 3-hydroxyacyl-CoA dehydrogenase / enoyl-CoA hydratase / 3-hydroxybutyryl-CoA epimerase: fadJ; 3-hydroxyacyl-CoA dehydrogenase / enoyl-CoA hydratase / 3-hydroxybutyryl-CoA epimerase / enoyl-CoA isomerase: fadB.
15. (S)-Hydroxydecanoyl-CoA <=> 3-Oxodecanoyl-CoA. Reaction R04743. No gene is listed for this step.
16. 3-Oxodecanoyl-CoA <=> Octanoyl-CoA + Acetyl-CoA. Octanoyl-CoA + Acetyl-CoA <=> CoA + 3-Oxodecanoyl-CoA (R03778, EC 2.3.1.16). Catalysed by acetyl-CoA acyltransferase: IR04_10570, fadA.
17. Octanoyl-CoA => trans-Oct-2-enoyl-CoA. Octanoyl-CoA + FAD <=> trans-Oct-2-enoyl-CoA + FADH2 (R03777, EC 1.3.99.-). Catalysed by acyl-CoA dehydrogenase: IR04_13900, fadE.
18. trans-Oct-2-enoyl-CoA <=> (S)-3-Hydroxyoctanoyl-CoA. (S)-3-Hydroxyoctanoyl-CoA <=> trans-Oct-2-enoyl-CoA + H2O (R04746, EC 4.2.1.17). Catalysed by 3-hydroxyacyl-CoA dehydrogenase / enoyl-CoA hydratase / 3-hydroxybutyryl-CoA epimerase: fadJ; 3-hydroxyacyl-CoA dehydrogenase / enoyl-CoA hydratase / 3-hydroxybutyryl-CoA epimerase / enoyl-CoA isomerase: fadB.
19. (S)-3-Hydroxyoctanoyl-CoA <=> 3-Oxooctanoyl-CoA. (S)-3-Hydroxyoctanoyl-CoA + NAD+ <=> 3-Oxooctanoyl-CoA + NADH + H+ (R04745, EC 1.1.1.35). Catalysed by 3-hydroxyacyl-CoA dehydrogenase / enoyl-CoA hydratase / 3-hydroxybutyryl-CoA epimerase: fadJ; 3-hydroxyacyl-CoA dehydrogenase / enoyl-CoA hydratase / 3-hydroxybutyryl-CoA epimerase / enoyl-CoA isomerase: fadB.
20. 3-Oxooctanoyl-CoA <=> Hexanoyl-CoA + Acetyl-CoA. Hexanoyl-CoA + Acetyl-CoA <=> CoA + 3-Oxooctanoyl-CoA (R04747, EC 2.3.1.16). Catalysed by acetyl-CoA acyltransferase: IR04_10570, fadA.
21. Hexanoyl-CoA => trans-Hex-2-enoyl-CoA. Hexanoyl-CoA + FAD <=> trans-Hex-2-enoyl-CoA + FADH2 (R04751, EC 1.3.99.-). Catalysed by acyl-CoA dehydrogenase: IR04_13900, fadE.
22. trans-Hex-2-enoyl-CoA <=> (S)-Hydroxyhexanoyl-CoA. (S)-Hydroxyhexanoyl-CoA <=> trans-Hex-2-enoyl-CoA + H2O (R04749, EC 4.2.1.17). Catalysed by 3-hydroxyacyl-CoA dehydrogenase / enoyl-CoA hydratase / 3-hydroxybutyryl-CoA epimerase: fadJ; 3-hydroxyacyl-CoA dehydrogenase / enoyl-CoA hydratase / 3-hydroxybutyryl-CoA epimerase / enoyl-CoA isomerase: fadB.
23. (S)-Hydroxyhexanoyl-CoA <=> 3-Oxohexanoyl-CoA. (S)-Hydroxyhexanoyl-CoA + NAD+ <=> 3-Oxohexanoyl-CoA + NADH + H+ (R04748, EC 1.1.1.35). Catalysed by 3-hydroxyacyl-CoA dehydrogenase / enoyl-CoA hydratase / 3-hydroxybutyryl-CoA epimerase: fadJ; 3-hydroxyacyl-CoA dehydrogenase / enoyl-CoA hydratase / 3-hydroxybutyryl-CoA epimerase / enoyl-CoA isomerase: fadB.
24. 3-Oxohexanoyl-CoA <=> Butanoyl-CoA + Acetyl-CoA. Acetyl-CoA + Butanoyl-CoA <=> CoA + 3-Oxohexanoyl-CoA (R01177, EC 2.3.1.16, 2.3.1.9). Catalysed by acetyl-CoA C-acetyltransferase: IR04_02960; acetyl-CoA acyltransferase: IR04_10570, fadA.
25. Butanoyl-CoA <=> Crotonoyl-CoA. Butanoyl-CoA + FAD <=> FADH2 + Crotonoyl-CoA (R01175, EC 1.3.99.-). Catalysed by acyl-CoA dehydrogenase: IR04_13900, fadE.
26. Crotonoyl-CoA <=> (S)-3-Hydroxybutanoyl-CoA. (S)-3-Hydroxybutanoyl-CoA <=> Crotonoyl-CoA + H2O (R03026, EC 4.2.1.17). Catalysed by 3-hydroxyacyl-CoA dehydrogenase / enoyl-CoA hydratase / 3-hydroxybutyryl-CoA epimerase: fadJ; 3-hydroxyacyl-CoA dehydrogenase / enoyl-CoA hydratase / 3-hydroxybutyryl-CoA epimerase / enoyl-CoA isomerase: fadB.
27. (S)-3-Hydroxybutanoyl-CoA <=> Acetoacetyl-CoA. (S)-3-Hydroxybutanoyl-CoA + NAD+ <=> Acetoacetyl-CoA + NADH + H+ (R01975, EC 1.1.1.35). Catalysed by 3-hydroxyacyl-CoA dehydrogenase / enoyl-CoA hydratase / 3-hydroxybutyryl-CoA epimerase: fadJ; 3-hydroxyacyl-CoA dehydrogenase / enoyl-CoA hydratase / 3-hydroxybutyryl-CoA epimerase / enoyl-CoA isomerase: fadB.
28. Acetoacetyl-CoA <=> Acetyl-CoA. 2 Acetyl-CoA <=> CoA + Acetoacetyl-CoA (R00238, EC 2.3.1.16, 2.3.1.9). Catalysed by acetyl-CoA C-acetyltransferase: IR04_02960; acetyl-CoA acyltransferase: IR04_10570, fadA.

Reaction sequence 3 (genes listed for only part of it)
1. Acetyl-CoA => Malonyl-CoA. ATP + Acetyl-CoA + HCO3- <=> ADP + Orthophosphate + Malonyl-CoA (R00742, EC 6.4.1.2). Catalysed by acetyl-CoA carboxylase, biotin carboxylase subunit: IR04_06370; acetyl-CoA carboxylase carboxyl transferase subunit alpha: IR04_16360; acetyl-CoA carboxylase carboxyl transferase subunit beta: IR04_10330; acetyl-CoA carboxylase biotin carboxyl carrier protein: IR04_06375.
2. Malonyl-CoA => Malonyl-[acyl-carrier protein]. Malonyl-CoA + Acyl-carrier protein <=> CoA + Malonyl-[acyl-carrier protein] (R01626, EC 2.3.1.39). Catalysed by [acyl-carrier-protein] S-malonyltransferase: IR04_15250.
3. From the substrate of step 1: Acetyl-CoA => Acetyl-[acyl-carrier protein]. Reaction R01624. No gene is listed for this step.
4. Acetyl-[acyl-carrier protein] + Malonyl-[acyl-carrier protein] => Acetoacetyl-[acp]. Reaction R04355 (IR04_15675, IR04_15235), as in step 1 of reaction sequence 1.
* Alternative to steps 3-4: Acetyl-CoA + Malonyl-[acyl-carrier protein] => Acetoacetyl-[acp]. Acetyl-CoA + Malonyl-[acyl-carrier protein] <=> Acetoacetyl-[acp] + CoA + CO2 (R10707, EC 2.3.1.180). Catalysed by 3-oxoacyl-[acyl-carrier-protein] synthase III: IR04_03245, IR04_15255.

Further reactions
* Hexadecanoic acid => Palmitoyl-CoA. ATP + Hexadecanoic acid + CoA <=> AMP + Palmitoyl-CoA + Diphosphate (R01280, EC 6.2.1.3). Catalysed by long-chain-fatty-acid---CoA ligase: IR04_06170, IR04_15065, IR04_16810, IR04_17500.
* Hexadecanoyl-[acp] => 3-Oxostearoyl-[acp]. Hexadecanoyl-[acp] + Malonyl-[acyl-carrier protein] <=> 3-Oxostearoyl-[acp] + Acyl-carrier protein + CO2 (R07762, EC 2.3.1.179, 2.3.1.41). Catalysed by 3-oxoacyl-[acyl-carrier-protein] synthase I: IR04_15675; 3-oxoacyl-[acyl-carrier-protein] synthase II: IR04_15235.
* 3-Oxostearoyl-[acp] => (3R)-3-Hydroxyoctadecanoyl-[acyl-carrier protein]. 3-Oxostearoyl-[acp] + NADPH + H+ <=> (3R)-3-Hydroxyoctadecanoyl-[acyl-carrier protein] + NADP+ (R07763, EC 1.1.1.100). Catalysed by 3-oxoacyl-[acyl-carrier protein] reductase: fabG.
* (3R)-3-Hydroxyoctadecanoyl-[acyl-carrier protein] => (2E)-Octadecenoyl-[acp]. (3R)-3-Hydroxyoctadecanoyl-[acyl-carrier protein] <=> (2E)-Octadecenoyl-[acp] + H2O (R07764, EC 2.3.1.-, 4.2.1.-). Catalysed by 3-hydroxyacyl-[acyl-carrier-protein] dehydratase: IR04_16385.

Name of this pathway: Fatty acid metabolism - Vibrio cholerae O1 El Tor FJ147
KEGG pathway vcf01212
Class: Pathway map

Modules complete in this genome
* beta-Oxidation, acyl-CoA synthesis (M00086)
* Fatty acid biosynthesis, initiation (M00082)
* Fatty acid biosynthesis, elongation (M00083)
* beta-Oxidation (M00087)
